acIII-FNE-F8 (celawson87/reverseEcology): Pantothenate and CoA biosynthesis
Organism: an organism or community that the file does not name
10 reactions and 10 genes.
The model file names no subsystems; reactions are grouped by the subsystem or pathway that their identifiers have in BiGG, VMH, KEGG or MetaCyc, so a group may be only a fragment of its pathway.

1. ATP:pantothenate 4'-phosphotransferase (rxn12510_c), EC 2.7.1.33
   ATP + PAN <-> ADP + 4-phosphopantothenate  (cytosol)
   Genes: acIII-FNE-F8_CDS_2951 or acIII-FNE-F8_CDS_2779

2. phosphopantothenate-cysteine ligase (rxn09177_c), EC 6.3.2.5
   CTP + L-Cysteine + 4-phosphopantothenate -> PPi + CMP + (R)-4'-Phosphopantothenoyl-L-cysteine  (cytosol)
   Genes: acIII-FNE-F8_CDS_3724

3. N-[(R)-4'-Phosphopantothenoyl]-L-cysteine carboxy-lyase (rxn02341_c), EC 4.1.1.36
   H+ + (R)-4'-Phosphopantothenoyl-L-cysteine -> CO2 + Phosphopantetheine  (cytosol)
   Genes: acIII-FNE-F8_CDS_3724 and acIII-FNE-F8_CDS_3724

4. ATP:pantetheine-4'-phosphate adenylyltransferase (rxn02175_c), EC 2.7.7.3
   ATP + Phosphopantetheine <-> PPi + Dephospho-CoA  (cytosol)
   Genes: acIII-FNE-F8_CDS_4283

5. 4 Phosphopantothenate L cysteine ligase (rxn12512_c), EC 6.3.2.5, 6.3.2.51
   ATP + L-Cysteine + 4-phosphopantothenate -> PPi + AMP + (R)-4'-Phosphopantothenoyl-L-cysteine  (cytosol)
   Genes: acIII-FNE-F8_CDS_3724

6. CoA:apo-[acyl-carrier-protein] pantetheinephosphotransferase (rxn06023_c), EC 2.7.8.-, 2.7.8.7
   CoA + apo-ACP <-> Adenosine 3-5-bisphosphate + ACP  (cytosol)
   Genes: acIII-FNE-F8_CDS_2777

7. 2,3-Dihydroxy-3-methylbutanoate:NADP+ oxidoreductase (isomerizing) (rxn02186_c), EC 1.1.1.86
   NADPH + H+ + ALCTT <-> NADP + 2,3-Dihydroxy-isovalerate  (cytosol)
   Genes: acIII-FNE-F8_CDS_4400

8. 2,3-Dihydroxy-3-methylbutanoate hydro-lyase (rxn00898_c), EC 4.2.1.9
   2,3-Dihydroxy-isovalerate -> H2O + 3-Methyl-2-oxobutanoate  (cytosol)
   Genes: acIII-FNE-F8_CDS_4403

9. 5,10-Methylenetetrahydrofolate:3-methyl-2-oxobutanoate (rxn00912_c), EC 2.1.2.11
   H2O + 3-Methyl-2-oxobutanoate + 5-10-Methylenetetrahydrofolate <-> Tetrahydrofolate + 2-Dehydropantoate  (cytosol)
   Genes: acIII-FNE-F8_CDS_3810

10. Pantoate NADP 2 oxidoreductase (rxn01790_c), EC 1.1.1.169
   NADP + Pantoate <-> NADPH + H+ + 2-Dehydropantoate  (cytosol)
   Genes: (acIII-FNE-F8_CDS_3955 or acIII-FNE-F8_CDS_2642) or acIII-FNE-F8_CDS_4400